Path2Models BMID000000142029: Reactions with no subsystem (part 6 of 17)
Organism: Shewanella baltica (strain OS678)
840 reactions and 7046 genes.

(continued) or MetaCyc_GJDB_2_MONOMER_2688 or MetaCyc_GJDB_2_MONOMER_2689 or MetaCyc_GJDB_2_MONOMER_2690 or MetaCyc_GJDB_2_MONOMER_2691 or MetaCyc_GJDB_2_MONOMER_2692 or MetaCyc_GJDB_2_MONOMER_2693 or MetaCyc_GJDB_2_MONOMER_2694 or MetaCyc_GJDB_2_MONOMER_2695 or MetaCyc_GJDB_2_MONOMER_2696 or MetaCyc_GJDB_2_MONOMER_2697 or MetaCyc_GJDB_2_MONOMER_2698 or MetaCyc_GJDB_2_MONOMER_2699 or MetaCyc_GJDB_2_MONOMER_2700 or MetaCyc_GJDB_2_MONOMER_2701 or MetaCyc_GJDB_2_MONOMER_2702 or MetaCyc_GJDB_2_MONOMER_2703 or MetaCyc_GJDB_2_MONOMER_2704 or MetaCyc_GJDB_2_MONOMER_2705 or MetaCyc_GJDB_2_MONOMER_2706 or MetaCyc_GJDB_2_MONOMER_2707 or MetaCyc_GJDB_2_MONOMER_2708 or MetaCyc_GJDB_2_MONOMER_2709 or MetaCyc_GJDB_2_MONOMER_2710 or MetaCyc_GJDB_2_MONOMER_2711 or MetaCyc_GJDB_2_MONOMER_2712 or MetaCyc_GJDB_2_MONOMER_2713 or MetaCyc_GJDB_2_MONOMER_2714 or MetaCyc_GJDB_2_MONOMER_2715 or MetaCyc_GJDB_2_MONOMER_2716 or MetaCyc_GJDB_2_MONOMER_2717 or MetaCyc_GJDB_2_MONOMER_2718 or MetaCyc_GJDB_2_MONOMER_2719 or MetaCyc_GJDB_2_MONOMER_2720 or MetaCyc_GJDB_2_MONOMER_2721 or MetaCyc_GJDB_2_MONOMER_2722 or MetaCyc_GJDB_2_MONOMER_2723 or MetaCyc_GJDB_2_MONOMER_2724 or MetaCyc_GJDB_2_MONOMER_2725 or MetaCyc_GJDB_2_MONOMER_2726 or MetaCyc_GJDB_2_MONOMER_2727 or MetaCyc_GJDB_2_MONOMER_2728 or MetaCyc_GJDB_2_MONOMER_2729 or MetaCyc_GJDB_2_MONOMER_2730 or MetaCyc_GJDB_2_MONOMER_2731 or MetaCyc_GJDB_2_MONOMER_2732 or MetaCyc_GJDB_2_MONOMER_2733 or MetaCyc_GJDB_2_MONOMER_2734 or MetaCyc_GJDB_2_MONOMER_2735 or MetaCyc_GJDB_2_MONOMER_2736 or MetaCyc_GJDB_2_MONOMER_2737 or MetaCyc_GJDB_2_MONOMER_2738 or MetaCyc_GJDB_2_MONOMER_2739 or MetaCyc_GJDB_2_MONOMER_2740 or MetaCyc_GJDB_2_MONOMER_2741 or MetaCyc_GJDB_2_MONOMER_2742 or MetaCyc_GJDB_2_MONOMER_2743 or MetaCyc_GJDB_2_MONOMER_2744 or MetaCyc_GJDB_2_MONOMER_2745 or MetaCyc_GJDB_2_MONOMER_2746 or MetaCyc_GJDB_2_MONOMER_2747 or MetaCyc_GJDB_2_MONOMER_2748 or MetaCyc_GJDB_2_MONOMER_2749 or MetaCyc_GJDB_2_MONOMER_2750 or MetaCyc_GJDB_2_MONOMER_2751 or MetaCyc_GJDB_2_MONOMER_2752 or MetaCyc_GJDB_2_MONOMER_2753 or MetaCyc_GJDB_2_MONOMER_2754 or MetaCyc_GJDB_2_MONOMER_2755 or MetaCyc_GJDB_2_MONOMER_2756 or MetaCyc_GJDB_2_MONOMER_2757 or MetaCyc_GJDB_2_MONOMER_2758 or MetaCyc_GJDB_2_MONOMER_2759 or MetaCyc_GJDB_2_MONOMER_2760 or MetaCyc_GJDB_2_MONOMER_2761 or MetaCyc_GJDB_2_MONOMER_2762 or MetaCyc_GJDB_2_MONOMER_2763 or MetaCyc_GJDB_2_MONOMER_2764 or MetaCyc_GJDB_2_MONOMER_2765 or MetaCyc_GJDB_2_MONOMER_2766 or MetaCyc_GJDB_2_MONOMER_2767 or MetaCyc_GJDB_2_MONOMER_2768 or MetaCyc_GJDB_2_MONOMER_2769 or MetaCyc_GJDB_2_MONOMER_2770 or MetaCyc_GJDB_2_MONOMER_2771 or MetaCyc_GJDB_2_MONOMER_2772 or MetaCyc_GJDB_2_MONOMER_2773 or MetaCyc_GJDB_2_MONOMER_2774 or MetaCyc_GJDB_2_MONOMER_2775 or MetaCyc_GJDB_2_MONOMER_2776 or MetaCyc_GJDB_2_MONOMER_2777 or MetaCyc_GJDB_2_MONOMER_2778 or MetaCyc_GJDB_2_MONOMER_2779 or MetaCyc_GJDB_2_MONOMER_2780 or MetaCyc_GJDB_2_MONOMER_2781 or MetaCyc_GJDB_2_MONOMER_2782 or MetaCyc_GJDB_2_MONOMER_2783 or MetaCyc_GJDB_2_MONOMER_2784 or MetaCyc_GJDB_2_MONOMER_2785 or MetaCyc_GJDB_2_MONOMER_2786 or MetaCyc_GJDB_2_MONOMER_2787 or MetaCyc_GJDB_2_MONOMER_2788 or MetaCyc_GJDB_2_MONOMER_2789 or MetaCyc_GJDB_2_MONOMER_2790 or MetaCyc_GJDB_2_MONOMER_2791 or MetaCyc_GJDB_2_MONOMER_2792 or MetaCyc_GJDB_2_MONOMER_2793 or MetaCyc_GJDB_2_MONOMER_2794 or MetaCyc_GJDB_2_MONOMER_2795 or MetaCyc_GJDB_2_MONOMER_2796 or MetaCyc_GJDB_2_MONOMER_2797 or MetaCyc_GJDB_2_MONOMER_2798 or MetaCyc_GJDB_2_MONOMER_2799 or MetaCyc_GJDB_2_MONOMER_2800 or MetaCyc_GJDB_2_MONOMER_2801 or MetaCyc_GJDB_2_MONOMER_2802 or MetaCyc_GJDB_2_MONOMER_2803 or MetaCyc_GJDB_2_MONOMER_2804 or MetaCyc_GJDB_2_MONOMER_2805 or MetaCyc_GJDB_2_MONOMER_2806 or MetaCyc_GJDB_2_MONOMER_2807 or MetaCyc_GJDB_2_MONOMER_2808 or MetaCyc_GJDB_2_MONOMER_2809 or MetaCyc_GJDB_2_MONOMER_2810 or MetaCyc_GJDB_2_MONOMER_2811 or MetaCyc_GJDB_2_MONOMER_2812 or MetaCyc_GJDB_2_MONOMER_2813 or MetaCyc_GJDB_2_MONOMER_2814 or MetaCyc_GJDB_2_MONOMER_2815 or MetaCyc_GJDB_2_MONOMER_2816 or MetaCyc_GJDB_2_MONOMER_2817 or MetaCyc_GJDB_2_MONOMER_2818 or MetaCyc_GJDB_2_MONOMER_2819 or MetaCyc_GJDB_2_MONOMER_2820 or MetaCyc_GJDB_2_MONOMER_2821 or MetaCyc_GJDB_2_MONOMER_2822 or MetaCyc_GJDB_2_MONOMER_2823 or MetaCyc_GJDB_2_MONOMER_2824 or MetaCyc_GJDB_2_MONOMER_2825 or MetaCyc_GJDB_2_MONOMER_2826 or MetaCyc_GJDB_2_MONOMER_2827 or MetaCyc_GJDB_2_MONOMER_2828 or MetaCyc_GJDB_2_MONOMER_2829 or MetaCyc_GJDB_2_MONOMER_2830 or MetaCyc_GJDB_2_MONOMER_2831 or MetaCyc_GJDB_2_MONOMER_2832 or MetaCyc_GJDB_2_MONOMER_2833 or MetaCyc_GJDB_2_MONOMER_2834 or MetaCyc_GJDB_2_MONOMER_2835 or MetaCyc_GJDB_2_MONOMER_2836 or MetaCyc_GJDB_2_MONOMER_2837 or MetaCyc_GJDB_2_MONOMER_2838 or MetaCyc_GJDB_2_MONOMER_2839 or MetaCyc_GJDB_2_MONOMER_2840 or MetaCyc_GJDB_2_MONOMER_2841 or MetaCyc_GJDB_2_MONOMER_2842 or MetaCyc_GJDB_2_MONOMER_2843 or MetaCyc_GJDB_2_MONOMER_2844 or MetaCyc_GJDB_2_MONOMER_2845 or MetaCyc_GJDB_2_MONOMER_2846 or MetaCyc_GJDB_2_MONOMER_2847 or MetaCyc_GJDB_2_MONOMER_2848 or MetaCyc_GJDB_2_MONOMER_2849 or MetaCyc_GJDB_2_MONOMER_2850 or MetaCyc_GJDB_2_MONOMER_2851 or MetaCyc_GJDB_2_MONOMER_2852 or MetaCyc_GJDB_2_MONOMER_2853 or MetaCyc_GJDB_2_MONOMER_2854 or MetaCyc_GJDB_2_MONOMER_2855 or MetaCyc_GJDB_2_MONOMER_2856 or MetaCyc_GJDB_2_MONOMER_2857 or MetaCyc_GJDB_2_MONOMER_2858 or MetaCyc_GJDB_2_MONOMER_2859 or MetaCyc_GJDB_2_MONOMER_2860 or MetaCyc_GJDB_2_MONOMER_2861 or MetaCyc_GJDB_2_MONOMER_2862 or MetaCyc_GJDB_2_MONOMER_2863 or MetaCyc_GJDB_2_MONOMER_2864 or MetaCyc_GJDB_2_MONOMER_2865 or MetaCyc_GJDB_2_MONOMER_2866 or MetaCyc_GJDB_2_MONOMER_2867 or MetaCyc_GJDB_2_MONOMER_2868 or MetaCyc_GJDB_2_MONOMER_2869 or MetaCyc_GJDB_2_MONOMER_2870 or MetaCyc_GJDB_2_MONOMER_2871 or MetaCyc_GJDB_2_MONOMER_2872 or MetaCyc_GJDB_2_MONOMER_2873 or MetaCyc_GJDB_2_MONOMER_2874 or MetaCyc_GJDB_2_MONOMER_2875 or MetaCyc_GJDB_2_MONOMER_2876 or MetaCyc_GJDB_2_MONOMER_2877 or MetaCyc_GJDB_2_MONOMER_2878 or MetaCyc_GJDB_2_MONOMER_2879 or MetaCyc_GJDB_2_MONOMER_2880 or MetaCyc_GJDB_2_MONOMER_2881 or MetaCyc_GJDB_2_MONOMER_2882 or MetaCyc_GJDB_2_MONOMER_2883 or MetaCyc_GJDB_2_MONOMER_2884 or MetaCyc_GJDB_2_MONOMER_2885 or MetaCyc_GJDB_2_MONOMER_2886 or MetaCyc_GJDB_2_MONOMER_2887 or MetaCyc_GJDB_2_MONOMER_2888 or MetaCyc_GJDB_2_MONOMER_2889 or MetaCyc_GJDB_2_MONOMER_2890 or MetaCyc_GJDB_2_MONOMER_2891 or MetaCyc_GJDB_2_MONOMER_2892 or MetaCyc_GJDB_2_MONOMER_2893 or MetaCyc_GJDB_2_MONOMER_2894 or MetaCyc_GJDB_2_MONOMER_2895 or MetaCyc_GJDB_2_MONOMER_2896 or MetaCyc_GJDB_2_MONOMER_2897 or MetaCyc_GJDB_2_MONOMER_2898 or MetaCyc_GJDB_2_MONOMER_2899 or MetaCyc_GJDB_2_MONOMER_2900 or MetaCyc_GJDB_2_MONOMER_2901 or MetaCyc_GJDB_2_MONOMER_2902 or MetaCyc_GJDB_2_MONOMER_2903 or MetaCyc_GJDB_2_MONOMER_2904 or MetaCyc_GJDB_2_MONOMER_2905 or MetaCyc_GJDB_2_MONOMER_2906 or MetaCyc_GJDB_2_MONOMER_2907 or MetaCyc_GJDB_2_MONOMER_2908 or MetaCyc_GJDB_2_MONOMER_2909 or MetaCyc_GJDB_2_MONOMER_2910 or MetaCyc_GJDB_2_MONOMER_2911 or MetaCyc_GJDB_2_MONOMER_2912 or MetaCyc_GJDB_2_MONOMER_2913 or MetaCyc_GJDB_2_MONOMER_2914 or MetaCyc_GJDB_2_MONOMER_2915 or MetaCyc_GJDB_2_MONOMER_2916 or MetaCyc_GJDB_2_MONOMER_2917 or MetaCyc_GJDB_2_MONOMER_2918 or MetaCyc_GJDB_2_MONOMER_2919 or MetaCyc_GJDB_2_MONOMER_2920 or MetaCyc_GJDB_2_MONOMER_2921 or MetaCyc_GJDB_2_MONOMER_2922 or MetaCyc_GJDB_2_MONOMER_2923 or MetaCyc_GJDB_2_MONOMER_2924 or MetaCyc_GJDB_2_MONOMER_2925 or MetaCyc_GJDB_2_MONOMER_2926 or MetaCyc_GJDB_2_MONOMER_2927 or MetaCyc_GJDB_2_MONOMER_2928 or MetaCyc_GJDB_2_MONOMER_2929 or MetaCyc_GJDB_2_MONOMER_2930 or MetaCyc_GJDB_2_MONOMER_2931 or MetaCyc_GJDB_2_MONOMER_2932 or MetaCyc_GJDB_2_MONOMER_2933 or MetaCyc_GJDB_2_MONOMER_2934 or MetaCyc_GJDB_2_MONOMER_2935 or MetaCyc_GJDB_2_MONOMER_2936 or MetaCyc_GJDB_2_MONOMER_2937 or MetaCyc_GJDB_2_MONOMER_2938 or MetaCyc_GJDB_2_MONOMER_2939 or MetaCyc_GJDB_2_MONOMER_2940 or MetaCyc_GJDB_2_MONOMER_2941 or MetaCyc_GJDB_2_MONOMER_2942 or MetaCyc_GJDB_2_MONOMER_2943 or MetaCyc_GJDB_2_MONOMER_2944 or MetaCyc_GJDB_2_MONOMER_2945 or MetaCyc_GJDB_2_MONOMER_2946 or MetaCyc_GJDB_2_MONOMER_2947 or MetaCyc_GJDB_2_MONOMER_2948 or MetaCyc_GJDB_2_MONOMER_2949 or MetaCyc_GJDB_2_MONOMER_2950 or MetaCyc_GJDB_2_MONOMER_2951 or MetaCyc_GJDB_2_MONOMER_2952 or MetaCyc_GJDB_2_MONOMER_2953 or MetaCyc_GJDB_2_MONOMER_2954 or MetaCyc_GJDB_2_MONOMER_2955 or MetaCyc_GJDB_2_MONOMER_2956 or MetaCyc_GJDB_2_MONOMER_2957 or MetaCyc_GJDB_2_MONOMER_2958 or MetaCyc_GJDB_2_MONOMER_2959 or MetaCyc_GJDB_2_MONOMER_2960 or MetaCyc_GJDB_2_MONOMER_2961 or MetaCyc_GJDB_2_MONOMER_2962 or MetaCyc_GJDB_2_MONOMER_2963 or MetaCyc_GJDB_2_MONOMER_2964 or MetaCyc_GJDB_2_MONOMER_2965 or MetaCyc_GJDB_2_MONOMER_2966 or MetaCyc_GJDB_2_MONOMER_2967 or MetaCyc_GJDB_2_MONOMER_2968 or MetaCyc_GJDB_2_MONOMER_2969 or MetaCyc_GJDB_2_MONOMER_2970 or MetaCyc_GJDB_2_MONOMER_2971 or MetaCyc_GJDB_2_MONOMER_2972 or MetaCyc_GJDB_2_MONOMER_2973 or MetaCyc_GJDB_2_MONOMER_2974 or MetaCyc_GJDB_2_MONOMER_2975 or MetaCyc_GJDB_2_MONOMER_2976 or MetaCyc_GJDB_2_MONOMER_2977 or MetaCyc_GJDB_2_MONOMER_2978 or MetaCyc_GJDB_2_MONOMER_2979 or MetaCyc_GJDB_2_MONOMER_2980 or MetaCyc_GJDB_2_MONOMER_2981 or MetaCyc_GJDB_2_MONOMER_2982 or MetaCyc_GJDB_2_MONOMER_2983 or MetaCyc_GJDB_2_MONOMER_2984 or MetaCyc_GJDB_2_MONOMER_2985 or MetaCyc_GJDB_2_MONOMER_2986 or MetaCyc_GJDB_2_MONOMER_2987 or MetaCyc_GJDB_2_MONOMER_2988 or MetaCyc_GJDB_2_MONOMER_2989 or MetaCyc_GJDB_2_MONOMER_2990 or MetaCyc_GJDB_2_MONOMER_2991 or MetaCyc_GJDB_2_MONOMER_2992 or MetaCyc_GJDB_2_MONOMER_2993 or MetaCyc_GJDB_2_MONOMER_2994 or MetaCyc_GJDB_2_MONOMER_2995 or MetaCyc_GJDB_2_MONOMER_2996 or MetaCyc_GJDB_2_MONOMER_2997 or MetaCyc_GJDB_2_MONOMER_2998 or MetaCyc_GJDB_2_MONOMER_2999 or MetaCyc_GJDB_2_MONOMER_3000 or MetaCyc_GJDB_2_MONOMER_3001 or MetaCyc_GJDB_2_MONOMER_3002 or MetaCyc_GJDB_2_MONOMER_3003 or MetaCyc_GJDB_2_MONOMER_3004 or MetaCyc_GJDB_2_MONOMER_3005 or MetaCyc_GJDB_2_MONOMER_3006 or MetaCyc_GJDB_2_MONOMER_3007 or MetaCyc_GJDB_2_MONOMER_3008 or MetaCyc_GJDB_2_MONOMER_3009 or MetaCyc_GJDB_2_MONOMER_3010 or MetaCyc_GJDB_2_MONOMER_3011 or MetaCyc_GJDB_2_MONOMER_3012 or MetaCyc_GJDB_2_MONOMER_3013 or MetaCyc_GJDB_2_MONOMER_3014 or MetaCyc_GJDB_2_MONOMER_3015 or MetaCyc_GJDB_2_MONOMER_3016 or MetaCyc_GJDB_2_MONOMER_3017 or MetaCyc_GJDB_2_MONOMER_3018 or MetaCyc_GJDB_2_MONOMER_3019 or MetaCyc_GJDB_2_MONOMER_3020 or MetaCyc_GJDB_2_MONOMER_3021 or MetaCyc_GJDB_2_MONOMER_3022 or MetaCyc_GJDB_2_MONOMER_3023 or MetaCyc_GJDB_2_MONOMER_3024 or MetaCyc_GJDB_2_MONOMER_3025 or MetaCyc_GJDB_2_MONOMER_3026 or MetaCyc_GJDB_2_MONOMER_3027 or MetaCyc_GJDB_2_MONOMER_3028 or MetaCyc_GJDB_2_MONOMER_3029 or MetaCyc_GJDB_2_MONOMER_3030 or MetaCyc_GJDB_2_MONOMER_3031 or MetaCyc_GJDB_2_MONOMER_3032 or MetaCyc_GJDB_2_MONOMER_3033 or MetaCyc_GJDB_2_MONOMER_3034 or MetaCyc_GJDB_2_MONOMER_3035 or MetaCyc_GJDB_2_MONOMER_3036 or MetaCyc_GJDB_2_MONOMER_3037 or MetaCyc_GJDB_2_MONOMER_3038 or MetaCyc_GJDB_2_MONOMER_3039 or MetaCyc_GJDB_2_MONOMER_3040 or MetaCyc_GJDB_2_MONOMER_3041 or MetaCyc_GJDB_2_MONOMER_3042 or MetaCyc_GJDB_2_MONOMER_3043 or MetaCyc_GJDB_2_MONOMER_3044 or MetaCyc_GJDB_2_MONOMER_3045 or MetaCyc_GJDB_2_MONOMER_3046 or MetaCyc_GJDB_2_MONOMER_3047 or MetaCyc_GJDB_2_MONOMER_3048 or MetaCyc_GJDB_2_MONOMER_3049 or MetaCyc_GJDB_2_MONOMER_3050 or MetaCyc_GJDB_2_MONOMER_3051 or MetaCyc_GJDB_2_MONOMER_3052 or MetaCyc_GJDB_2_MONOMER_3053 or MetaCyc_GJDB_2_MONOMER_3054 or MetaCyc_GJDB_2_MONOMER_3055 or MetaCyc_GJDB_2_MONOMER_3056 or MetaCyc_GJDB_2_MONOMER_3057 or MetaCyc_GJDB_2_MONOMER_3058 or MetaCyc_GJDB_2_MONOMER_3059 or MetaCyc_GJDB_2_MONOMER_3060 or MetaCyc_GJDB_2_MONOMER_3061 or MetaCyc_GJDB_2_MONOMER_3062 or MetaCyc_GJDB_2_MONOMER_3063 or MetaCyc_GJDB_2_MONOMER_3064 or MetaCyc_GJDB_2_MONOMER_3065 or MetaCyc_GJDB_2_MONOMER_3066 or MetaCyc_GJDB_2_MONOMER_3067 or MetaCyc_GJDB_2_MONOMER_3068 or MetaCyc_GJDB_2_MONOMER_3069 or MetaCyc_GJDB_2_MONOMER_3070 or MetaCyc_GJDB_2_MONOMER_3071 or MetaCyc_GJDB_2_MONOMER_3072 or MetaCyc_GJDB_2_MONOMER_3073 or MetaCyc_GJDB_2_MONOMER_3074 or MetaCyc_GJDB_2_MONOMER_3075 or MetaCyc_GJDB_2_MONOMER_3076 or MetaCyc_GJDB_2_MONOMER_3077 or MetaCyc_GJDB_2_MONOMER_3078 or MetaCyc_GJDB_2_MONOMER_3079 or MetaCyc_GJDB_2_MONOMER_3080 or MetaCyc_GJDB_2_MONOMER_3081 or MetaCyc_GJDB_2_MONOMER_3082 or MetaCyc_GJDB_2_MONOMER_3083 or MetaCyc_GJDB_2_MONOMER_3084 or MetaCyc_GJDB_2_MONOMER_3085 or MetaCyc_GJDB_2_MONOMER_3086 or MetaCyc_GJDB_2_MONOMER_3087 or MetaCyc_GJDB_2_MONOMER_3088 or MetaCyc_GJDB_2_MONOMER_3089 or MetaCyc_GJDB_2_MONOMER_3090 or MetaCyc_GJDB_2_MONOMER_3091 or MetaCyc_GJDB_2_MONOMER_3092 or MetaCyc_GJDB_2_MONOMER_3093 or MetaCyc_GJDB_2_MONOMER_3094 or MetaCyc_GJDB_2_MONOMER_3095 or MetaCyc_GJDB_2_MONOMER_3096 or MetaCyc_GJDB_2_MONOMER_3097 or MetaCyc_GJDB_2_MONOMER_3098 or MetaCyc_GJDB_2_MONOMER_3099 or MetaCyc_GJDB_2_MONOMER_3100 or MetaCyc_GJDB_2_MONOMER_3101 or MetaCyc_GJDB_2_MONOMER_3102 or MetaCyc_GJDB_2_MONOMER_3103 or MetaCyc_GJDB_2_MONOMER_3104 or MetaCyc_GJDB_2_MONOMER_3105 or MetaCyc_GJDB_2_MONOMER_3106 or MetaCyc_GJDB_2_MONOMER_3107 or MetaCyc_GJDB_2_MONOMER_3108 or MetaCyc_GJDB_2_MONOMER_3109 or MetaCyc_GJDB_2_MONOMER_3110 or MetaCyc_GJDB_2_MONOMER_3111 or MetaCyc_GJDB_2_MONOMER_3112 or MetaCyc_GJDB_2_MONOMER_3113 or MetaCyc_GJDB_2_MONOMER_3114 or MetaCyc_GJDB_2_MONOMER_3115 or MetaCyc_GJDB_2_MONOMER_3116 or MetaCyc_GJDB_2_MONOMER_3117 or MetaCyc_GJDB_2_MONOMER_3118 or MetaCyc_GJDB_2_MONOMER_3119 or MetaCyc_GJDB_2_MONOMER_3120 or MetaCyc_GJDB_2_MONOMER_3121 or MetaCyc_GJDB_2_MONOMER_3122 or MetaCyc_GJDB_2_MONOMER_3123 or MetaCyc_GJDB_2_MONOMER_3124 or MetaCyc_GJDB_2_MONOMER_3125 or MetaCyc_GJDB_2_MONOMER_3126 or MetaCyc_GJDB_2_MONOMER_3127 or MetaCyc_GJDB_2_MONOMER_3128 or MetaCyc_GJDB_2_MONOMER_3129 or MetaCyc_GJDB_2_MONOMER_3130 or MetaCyc_GJDB_2_MONOMER_3131 or MetaCyc_GJDB_2_MONOMER_3132 or MetaCyc_GJDB_2_MONOMER_3133 or MetaCyc_GJDB_2_MONOMER_3134 or MetaCyc_GJDB_2_MONOMER_3135 or MetaCyc_GJDB_2_MONOMER_3136 or MetaCyc_GJDB_2_MONOMER_3137 or MetaCyc_GJDB_2_MONOMER_3138 or MetaCyc_GJDB_2_MONOMER_3139 or MetaCyc_GJDB_2_MONOMER_3140 or MetaCyc_GJDB_2_MONOMER_3141 or MetaCyc_GJDB_2_MONOMER_3142 or MetaCyc_GJDB_2_MONOMER_3143 or MetaCyc_GJDB_2_MONOMER_3144 or MetaCyc_GJDB_2_MONOMER_3145 or MetaCyc_GJDB_2_MONOMER_3146 or MetaCyc_GJDB_2_MONOMER_3147 or MetaCyc_GJDB_2_MONOMER_3148 or MetaCyc_GJDB_2_MONOMER_3149 or MetaCyc_GJDB_2_MONOMER_3150 or MetaCyc_GJDB_2_MONOMER_3151 or MetaCyc_GJDB_2_MONOMER_3152 or MetaCyc_GJDB_2_MONOMER_3153 or MetaCyc_GJDB_2_MONOMER_3154 or MetaCyc_GJDB_2_MONOMER_3155 or MetaCyc_GJDB_2_MONOMER_3156 or MetaCyc_GJDB_2_MONOMER_3157 or MetaCyc_GJDB_2_MONOMER_3158 or MetaCyc_GJDB_2_MONOMER_3159 or MetaCyc_GJDB_2_MONOMER_3160 or MetaCyc_GJDB_2_MONOMER_3161 or MetaCyc_GJDB_2_MONOMER_3162 or MetaCyc_GJDB_2_MONOMER_3163 or MetaCyc_GJDB_2_MONOMER_3164 or MetaCyc_GJDB_2_MONOMER_3165 or MetaCyc_GJDB_2_MONOMER_3166 or MetaCyc_GJDB_2_MONOMER_3167 or MetaCyc_GJDB_2_MONOMER_3168 or MetaCyc_GJDB_2_MONOMER_3169 or MetaCyc_GJDB_2_MONOMER_3170 or MetaCyc_GJDB_2_MONOMER_3171 or MetaCyc_GJDB_2_MONOMER_3172 or MetaCyc_GJDB_2_MONOMER_3173 or MetaCyc_GJDB_2_MONOMER_3174 or MetaCyc_GJDB_2_MONOMER_3175 or MetaCyc_GJDB_2_MONOMER_3176 or MetaCyc_GJDB_2_MONOMER_3177 or MetaCyc_GJDB_2_MONOMER_3178 or MetaCyc_GJDB_2_MONOMER_3179 or MetaCyc_GJDB_2_MONOMER_3180 or MetaCyc_GJDB_2_MONOMER_3181 or MetaCyc_GJDB_2_MONOMER_3182 or MetaCyc_GJDB_2_MONOMER_3183 or MetaCyc_GJDB_2_MONOMER_3184 or MetaCyc_GJDB_2_MONOMER_3185 or MetaCyc_GJDB_2_MONOMER_3186 or MetaCyc_GJDB_2_MONOMER_3187 or MetaCyc_GJDB_2_MONOMER_3188 or MetaCyc_GJDB_2_MONOMER_3189 or MetaCyc_GJDB_2_MONOMER_3190 or MetaCyc_GJDB_2_MONOMER_3191 or MetaCyc_GJDB_2_MONOMER_3192 or MetaCyc_GJDB_2_MONOMER_3193 or MetaCyc_GJDB_2_MONOMER_3194 or MetaCyc_GJDB_2_MONOMER_3195 or MetaCyc_GJDB_2_MONOMER_3196 or MetaCyc_GJDB_2_MONOMER_3197 or MetaCyc_GJDB_2_MONOMER_3198 or MetaCyc_GJDB_2_MONOMER_3199 or MetaCyc_GJDB_2_MONOMER_3200 or MetaCyc_GJDB_2_MONOMER_3201 or MetaCyc_GJDB_2_MONOMER_3202 or MetaCyc_GJDB_2_MONOMER_3203 or MetaCyc_GJDB_2_MONOMER_3204 or MetaCyc_GJDB_2_MONOMER_3205 or MetaCyc_GJDB_2_MONOMER_3206 or MetaCyc_GJDB_2_MONOMER_3207 or MetaCyc_GJDB_2_MONOMER_3208 or MetaCyc_GJDB_2_MONOMER_3209 or MetaCyc_GJDB_2_MONOMER_3210 or MetaCyc_GJDB_2_MONOMER_3211 or MetaCyc_GJDB_2_MONOMER_3212 or MetaCyc_GJDB_2_MONOMER_3213 or MetaCyc_GJDB_2_MONOMER_3214 or MetaCyc_GJDB_2_MONOMER_3215 or MetaCyc_GJDB_2_MONOMER_3216 or MetaCyc_GJDB_2_MONOMER_3217 or MetaCyc_GJDB_2_MONOMER_3218 or MetaCyc_GJDB_2_MONOMER_3219 or MetaCyc_GJDB_2_MONOMER_3220 or MetaCyc_GJDB_2_MONOMER_3221 or MetaCyc_GJDB_2_MONOMER_3222 or MetaCyc_GJDB_2_MONOMER_3223 or MetaCyc_GJDB_2_MONOMER_3224 or MetaCyc_GJDB_2_MONOMER_3225 or MetaCyc_GJDB_2_MONOMER_3226 or MetaCyc_GJDB_2_MONOMER_3227 or MetaCyc_GJDB_2_MONOMER_3228 or MetaCyc_GJDB_2_MONOMER_3229 or MetaCyc_GJDB_2_MONOMER_3230 or MetaCyc_GJDB_2_MONOMER_3231 or MetaCyc_GJDB_2_MONOMER_3232 or MetaCyc_GJDB_2_MONOMER_3233 or MetaCyc_GJDB_2_MONOMER_3234 or MetaCyc_GJDB_2_MONOMER_3235 or MetaCyc_GJDB_2_MONOMER_3236 or MetaCyc_GJDB_2_MONOMER_3237 or MetaCyc_GJDB_2_MONOMER_3238 or MetaCyc_GJDB_2_MONOMER_3239 or MetaCyc_GJDB_2_MONOMER_3240 or MetaCyc_GJDB_2_MONOMER_3241 or MetaCyc_GJDB_2_MONOMER_3242 or MetaCyc_GJDB_2_MONOMER_3243 or MetaCyc_GJDB_2_MONOMER_3244 or MetaCyc_GJDB_2_MONOMER_3245 or MetaCyc_GJDB_2_MONOMER_3246 or MetaCyc_GJDB_2_MONOMER_3247 or MetaCyc_GJDB_2_MONOMER_3248 or MetaCyc_GJDB_2_MONOMER_3249 or MetaCyc_GJDB_2_MONOMER_3250 or MetaCyc_GJDB_2_MONOMER_3251 or MetaCyc_GJDB_2_MONOMER_3252 or MetaCyc_GJDB_2_MONOMER_3253 or MetaCyc_GJDB_2_MONOMER_3254 or MetaCyc_GJDB_2_MONOMER_3255 or MetaCyc_GJDB_2_MONOMER_3256 or MetaCyc_GJDB_2_MONOMER_3257 or MetaCyc_GJDB_2_MONOMER_3258 or MetaCyc_GJDB_2_MONOMER_3259 or MetaCyc_GJDB_2_MONOMER_3260 or MetaCyc_GJDB_2_MONOMER_3261 or MetaCyc_GJDB_2_MONOMER_3262 or MetaCyc_GJDB_2_MONOMER_3263 or MetaCyc_GJDB_2_MONOMER_3264 or MetaCyc_GJDB_2_MONOMER_3265 or MetaCyc_GJDB_2_MONOMER_3266 or MetaCyc_GJDB_2_MONOMER_3267 or MetaCyc_GJDB_2_MONOMER_3268 or MetaCyc_GJDB_2_MONOMER_3269 or MetaCyc_GJDB_2_MONOMER_3270 or MetaCyc_GJDB_2_MONOMER_3271 or MetaCyc_GJDB_2_MONOMER_3272 or MetaCyc_GJDB_2_MONOMER_3273 or MetaCyc_GJDB_2_MONOMER_3274 or MetaCyc_GJDB_2_MONOMER_3275 or MetaCyc_GJDB_2_MONOMER_3276 or MetaCyc_GJDB_2_MONOMER_3277 or MetaCyc_GJDB_2_MONOMER_3278 or MetaCyc_GJDB_2_MONOMER_3279 or MetaCyc_GJDB_2_MONOMER_3280 or MetaCyc_GJDB_2_MONOMER_3281 or MetaCyc_GJDB_2_MONOMER_3282 or MetaCyc_GJDB_2_MONOMER_3283 or MetaCyc_GJDB_2_MONOMER_3284 or MetaCyc_GJDB_2_MONOMER_3285 or MetaCyc_GJDB_2_MONOMER_3286 or MetaCyc_GJDB_2_MONOMER_3287 or MetaCyc_GJDB_2_MONOMER_3288 or MetaCyc_GJDB_2_MONOMER_3289 or MetaCyc_GJDB_2_MONOMER_3290 or MetaCyc_GJDB_2_MONOMER_3291 or MetaCyc_GJDB_2_MONOMER_3292 or MetaCyc_GJDB_2_MONOMER_3293 or MetaCyc_GJDB_2_MONOMER_3294 or MetaCyc_GJDB_2_MONOMER_3295 or MetaCyc_GJDB_2_MONOMER_3296 or MetaCyc_GJDB_2_MONOMER_3297 or MetaCyc_GJDB_2_MONOMER_3298 or MetaCyc_GJDB_2_MONOMER_3299 or MetaCyc_GJDB_2_MONOMER_3300 or MetaCyc_GJDB_2_MONOMER_3301 or MetaCyc_GJDB_2_MONOMER_3302 or MetaCyc_GJDB_2_MONOMER_3303 or MetaCyc_GJDB_2_MONOMER_3304 or MetaCyc_GJDB_2_MONOMER_3305 or MetaCyc_GJDB_2_MONOMER_3306 or MetaCyc_GJDB_2_MONOMER_3307 or MetaCyc_GJDB_2_MONOMER_3308 or MetaCyc_GJDB_2_MONOMER_3309 or MetaCyc_GJDB_2_MONOMER_3310 or MetaCyc_GJDB_2_MONOMER_3311 or MetaCyc_GJDB_2_MONOMER_3312 or MetaCyc_GJDB_2_MONOMER_3313 or MetaCyc_GJDB_2_MONOMER_3314 or MetaCyc_GJDB_2_MONOMER_3315 or MetaCyc_GJDB_2_MONOMER_3316 or MetaCyc_GJDB_2_MONOMER_3317 or MetaCyc_GJDB_2_MONOMER_3318 or MetaCyc_GJDB_2_MONOMER_3319 or MetaCyc_GJDB_2_MONOMER_3320 or MetaCyc_GJDB_2_MONOMER_3321 or MetaCyc_GJDB_2_MONOMER_3322 or MetaCyc_GJDB_2_MONOMER_3323 or MetaCyc_GJDB_2_MONOMER_3324 or MetaCyc_GJDB_2_MONOMER_3325 or MetaCyc_GJDB_2_MONOMER_3326 or MetaCyc_GJDB_2_MONOMER_3327 or MetaCyc_GJDB_2_MONOMER_3328 or MetaCyc_GJDB_2_MONOMER_3329 or MetaCyc_GJDB_2_MONOMER_3330 or MetaCyc_GJDB_2_MONOMER_3331